A KEGG organism pathway
Organism: Amycolatopsis mediterranei U32 (Prokaryotes > Bacteria > Actinomycetota > Amycolatopsis)
Derived from the reference map by orthology, which does not show that the pathway is active here.

Interactions and regulation (reference wiring, genes placed by orthology)
  lpxA activates KDO2-lipid A.

Genes
  amiA (AMED_9355): N-acetylmuramoyl-L-alanine amidase [K01448; EC 3.5.1.28]
  amiA (AMED_8913): N-acetylmuramoyl-L-alanine amidase [K01448; EC 3.5.1.28]
  AMED_1069: putative serine protease [K04771; EC 3.4.21.107]
  AMED_0035: peptidyl-prolyl cis-trans isomerase A (cyclophilin A) [K03767; EC 5.2.1.8]
  lpxA (AMED_0209): UDP-N-acetylglucosamine acyltransferase [K00677; EC 2.3.1.129]

The pathway described above: Cationic antimicrobial peptide (CAMP) resistance - Amycolatopsis mediterranei U32
KEGG pathway amd01503
Class: Human Diseases > Drug resistance: antimicrobial
